Sulfur cycle - Nocardioides dongxiaopingii
KEGG pathway noo01320
Organism: Nocardioides dongxiaopingii (Prokaryotes > Bacteria > Actinomycetota > Nocardioides)
Derived from the reference map by orthology, which does not show that the pathway is active here.
Class: Pathway map

[Assimilatory sulfate reduction, sulfate => H2S (module M00176, partly present)]
1) Sulfate => Adenylyl sulfate. ATP + Sulfate <=> Diphosphate + Adenylyl sulfate (R00529, EC 2.7.7.4). Catalysed by sulfate adenylyltransferase subunit 1: FE634_18145; sulfate adenylyltransferase subunit 2: cysD (FE634_18140); sulfate adenylyltransferase: cysC (FE634_18125).
2) Adenylyl sulfate => 3'-Phosphoadenylyl sulfate. Reaction R00509. No gene is listed for this step.
3) 3'-Phosphoadenylyl sulfate => Sulfite. Thioredoxin + 3'-Phosphoadenylyl sulfate <=> Thioredoxin disulfide + Sulfite + Adenosine 3',5'-bisphosphate (R02021, EC 1.8.4.8). Catalysed by phosphoadenosine phosphosulfate reductase: FE634_12740.
4) Sulfite => Hydrogen sulfide. Hydrogen sulfide + 6 Oxidized ferredoxin + 3 H2O <=> Sulfite + 6 Reduced ferredoxin + 6 H+ (R00859, EC 1.8.7.1). Catalysed by sulfite reductase (ferredoxin): FE634_12735.
